Cardiolipin Biosynthesis CL(22:5(7Z,10Z,13Z,16Z,19Z)/22:6(4Z,7Z,10Z,13Z,16Z,19Z)/22:5(4Z,7Z,10Z,13Z,16Z)/22:5(7Z,10Z,13Z,16Z,19Z)) (SMP0344761)

Organism: Mus musculus
Category: Metabolite Pathway / Metabolic

Summary:
Cardiolipin (CL) is an important component of the inner mitochondrial membrane where it constitutes about 20% of the total lipid composition. It is essential for the optimal function of numerous enzymes that are involved in mitochondrial energy metabolism (Wikipedia). Cardiolipin biosynthesis occurs mainly in the mitochondria, but there also exists an alternative synthesis route for CDP-diacylglycerol that takes place in the endoplasmic reticulum. This second route may supplement this pathway. All membrane-localized enzymes are coloured dark green in the image. First, dihydroxyacetone phosphate (or glycerone phosphate) from glycolysis is used by the cytosolic enzyme glycerol-3-phosphate dehydrogenase [NAD(+)] to synthesize sn-glycerol 3-phosphate. Second, the mitochondrial outer membrane enzyme glycerol-3-phosphate acyltransferase esterifies an acyl-group to the sn-1 position of sn-glycerol 3-phosphate to form 1-acyl-sn-glycerol 3-phosphate (lysophosphatidic acid or LPA). Third, the enzyme 1-acyl-sn-glycerol-3-phosphate acyltransferase converts LPA into phosphatidic acid (PA or 1,2-diacyl-sn-glycerol 3-phosphate) by esterifying an acyl-group to the sn-2 position of the glycerol backbone. PA is then transferred to the inner mitochondrial membrane to continue cardiolipin synthesis. Fourth, magnesium-dependent phosphatidate cytidylyltransferase catalyzes the conversion of PA into CDP-diacylglycerol. Fifth, CDP-diacylglycerol--glycerol-3-phosphate 3-phosphatidyltransferase synthesizes phosphatidylglycerophosphate (PGP). Sixth, phosphatidylglycerophosphatase and protein-tyrosine phosphatase dephosphorylates PGP to form phosphatidylglycerol (PG). Last, cardiolipin synthase catalyzes the synthesis of cardiolipin by transferring a phosphatidyl group from a second CDP-diacylglycerol to PG. It requires a divalent metal cation cofactor.

Proteins:
Glycerol-3-phosphate dehydrogenase [NAD(+)], cytoplasmic (Gpd1, P13707); Glycerol-3-phosphate dehydrogenase [NAD(+)], cytoplasmic (Gpd1, Q5DTS5); 1-Acyl-sn-glycerol-3-phosphate acyltransferase epsilon (Agpat5, Q9D1E8); 1-acyl-sn-glycerol-3-phosphate acyltransferase epsilon (Agpat5, Q8CGN6); Phosphatidate cytidylyltransferase 2 (Cds2, Q99L43); Phosphatidate cytidylyltransferase 2 (Cds2, Q6NSU1); CDP-diacylglycerol--glycerol-3-phosphate 3-phosphatidyltransferase, mitochondrial (Pgs1, Q8BHF7); CDP-diacylglycerol--glycerol-3-phosphate 3-phosphatidyltransferase, mitochondrial (Pgs1, Q8R4R7); Phosphatidylglycerophosphatase and protein-tyrosine phosphatase 1 (Ptpmt1, Q66GT5); Phosphatidylglycerophosphatase and protein-tyrosine phosphatase 1 (Ptpmt1, Q9D622); Glycerol-3-phosphate acyltransferase; Cardiolipin synthase

Genes in the diagram:
Gpam, Crls1

Metabolites:
CDP-DG(22:5(4Z,7Z,10Z,13Z,16Z)/22:5(7Z,10Z,13Z,16Z,19Z)); CDP-DG(22:5(7Z,10Z,13Z,16Z,19Z)/22:6(4Z,7Z,10Z,13Z,16Z,19Z)); Clupanodonoyl-CoA; Coenzyme A; Cytidine monophosphate; Cytidine triphosphate; Dihydroxyacetone phosphate; Docosahexaenoyl-CoA; Glycerol 3-phosphate; Hydrogen Ion; LysoPA(22:5(7Z,10Z,13Z,16Z,19Z)/0:0); NAD; NADH; PA(22:5(7Z,10Z,13Z,16Z,19Z)/22:6(4Z,7Z,10Z,13Z,16Z,19Z)); PG(16:0/16:0); PGP(22:5(7Z,10Z,13Z,16Z,19Z)/22:6(4Z,7Z,10Z,13Z,16Z,19Z)); Phosphate; Pyrophosphate; Water

Reactions among these elements:
1. Dihydroxyacetone phosphate + NADH => Glycerol 3-phosphate + NAD; catalyst: Glycerol-3-phosphate dehydrogenase [NAD(+)], cytoplasmic (Gpd1)
2. Clupanodonoyl-CoA + Glycerol 3-phosphate => Coenzyme A + LysoPA(22:5(7Z,10Z,13Z,16Z,19Z)/0:0); catalyst: Glycerol-3-phosphate acyltransferase (Gpam)
3. LysoPA(22:5(7Z,10Z,13Z,16Z,19Z)/0:0) + Docosahexaenoyl-CoA => PA(22:5(7Z,10Z,13Z,16Z,19Z)/22:6(4Z,7Z,10Z,13Z,16Z,19Z)) + Coenzyme A; catalyst: 1-Acyl-sn-glycerol-3-phosphate acyltransferase epsilon (Agpat5)
4. Cytidine triphosphate + PA(22:5(7Z,10Z,13Z,16Z,19Z)/22:6(4Z,7Z,10Z,13Z,16Z,19Z)) => Pyrophosphate + CDP-DG(22:5(7Z,10Z,13Z,16Z,19Z)/22:6(4Z,7Z,10Z,13Z,16Z,19Z)); catalyst: Phosphatidate cytidylyltransferase 2 (Cds2)
5. CDP-DG(22:5(7Z,10Z,13Z,16Z,19Z)/22:6(4Z,7Z,10Z,13Z,16Z,19Z)) + Glycerol 3-phosphate => PGP(22:5(7Z,10Z,13Z,16Z,19Z)/22:6(4Z,7Z,10Z,13Z,16Z,19Z)) + Cytidine monophosphate; catalyst: CDP-diacylglycerol--glycerol-3-phosphate 3-phosphatidyltransferase, mitochondrial (Pgs1)

References:
PMID 3027100, PMID 3755721, PMID 3015943, PMID 1721057, PMID 16682971, PMID 16141072